SRR9220567.asm1 (Gibbons-Lab/2021_microbiome_course_data): Nucleotide Salvage Pathway
Organism: an organism or community that the file does not name
150 reactions and 125 genes.
The model file names no subsystems; reactions are grouped by the subsystem or pathway that their identifiers have in BiGG, VMH, KEGG or MetaCyc, so a group may be only a fragment of its pathway.

1. 2',3'-cyclic-nucleotide phosphodiesterase (UMP) (periplasm), EC 3.1.4.16
   2',3'-Cyclic UMP + H2O => 3 UMP + H+  (periplasm)
   Genes: k141_486_85
   Rhea 27878, 27879; KEGG R03538; MetaNetX MNXR94723

2. 3'-nucleotidase (UMP) (periplasm), EC 3.1.3.6
   3 UMP + H2O => Phosphate + Uridine  (periplasm)
   Genes: k141_486_85 or k141_83_11
   Rhea 27890, 27891; KEGG R01877; MetaNetX MNXR94932

3. 2',3'-cyclic-nucleotide phosphodiesterase (CMP) (periplasm), EC 3.1.4.16
   2',3'-Cyclic CMP + H2O => 3 CMP + H+  (periplasm)
   Genes: k141_486_85
   Rhea 27882, 27883; KEGG R03929; MetaNetX MNXR94724

4. 3'-nucleotidase (CMP) (periplasm), EC 3.1.3.6
   3 CMP + H2O => Cytidine + Phosphate  (periplasm)
   Genes: k141_219_14 or k141_486_85 or k141_83_11
   Rhea 27894, 27895; KEGG R02370; MetaNetX MNXR94934

5. 2',3'-cyclic-nucleotide phosphodiesterase (AMP) (periplasm), EC 3.1.4.16
   2',3'-Cyclic AMP + H2O => 3 AMP + H+  (periplasm)
   Genes: k141_486_85
   Rhea 27886, 27887; KEGG R03537; MetaNetX MNXR94722

6. 3'-nucleotidase (AMP) (periplasm), EC 3.1.3.6
   3 AMP + H2O => Adenosine + Phosphate  (periplasm)
   Genes: k141_219_14 or k141_486_85 or k141_83_11
   Rhea 27898, 27899; KEGG R01562; MetaNetX MNXR94935

7. 2',3'-cyclic-nucleotide phosphodiesterase (GMP) (periplasm), EC 3.1.4.16
   2',3'-Cyclic GMP + H2O => Guanosine 3 phosphate + H+  (periplasm)
   Genes: k141_486_85
   Rhea 27858, 27859; KEGG R05135; MetaNetX MNXR94725

8. 3'-nucleotidase (GMP) (periplasm), EC 3.1.3.6
   Guanosine 3 phosphate + H2O => Guanosine + Phosphate  (periplasm)
   Genes: k141_486_85 or k141_83_11
   Rhea 27862, 27863; KEGG R02148; MetaNetX MNXR94936

9. Adenylate kinase, EC 2.7.4.3
   AMP + ATP <=> 2 ADP  (cytosol)
   Genes: k141_83_99
   Rhea 12973, 12974; KEGG R00127; MetaNetX MNXR95450

10. Adentylate kinase (GTP), EC 2.7.4.10, 2.7.4.4
   AMP + GTP <=> ADP + GDP  (cytosol)
   Genes: k141_83_99
   Rhea 29863, 29864; MetaNetX MNXR95452

11. Adenylate cyclase, EC 4.6.1.1
   ATP => CAMP + Diphosphate  (cytosol)
   Genes: k141_376_38 or k141_417_75
   Rhea 15389, 15390; KEGG R00089; MetaNetX MNXR95444

12. 3',5'-cyclic-nucleotide phosphodiesterase, EC 3.1.4.17, 3.1.4.53
   CAMP + H2O => AMP + H+  (cytosol)
   Genes: k141_148_94 or k141_182_5
   Rhea 25277, 25278; KEGG R00191; MetaNetX MNXR95886

13. AMP nucleosidase, EC 3.2.2.4
   AMP + H2O => Adenine + Alpha-D-Ribose 5-phosphate  (cytosol)
   Genes: k141_289_14
   MetaNetX MNXR95827

14. Adenine deaminase, EC 3.5.4.2
   Adenine + H2O + H+ => Hypoxanthine + Ammonium  (cytosol)
   Genes: k141_417_71
   Rhea 23688, 23689; KEGG R01244; MetaNetX MNXR95443

15. Hypoxanthine dehydrogenase, EC 1.17.1.4
   H2O + Hypoxanthine + NAD+ => H+ + NADH + Xanthine  (cytosol)
   Genes: k141_292_12 or k141_292_18 or k141_292_3 or k141_292_5 or (k141_286_23 and k141_292_4) or (k141_292_17 and k141_292_5) or (k141_292_3 and k141_292_4) or (k141_292_3 and k141_292_5) or (k141_292_3 and k141_292_4 and k141_292_5)
   Rhea 24670, 24671; KEGG R01768; MetaNetX MNXR100747

16. Purine-nucleoside phosphorylase (Xanthosine), EC 2.4.2.-, 2.4.2.1
   Phosphate + Xanthosine <=> Alpha-D-Ribose 1-phosphate + Xanthine  (cytosol)
   Genes: k141_117_12 or k141_480_41
   Rhea 27638, 27639; KEGG R02297; MetaNetX MNXR103349

17. Purine-nucleoside phosphorylase (Adenosine), EC 2.4.2.1
   Adenosine + Phosphate <=> Adenine + Alpha-D-Ribose 1-phosphate  (cytosol)
   Genes: k141_117_12 or k141_480_41
   Rhea 27642, 27643; KEGG R01561; MetaNetX MNXR103343

18. Adenine phosphoribosyltransferase, EC 2.4.2.7, 2.4.2.8
   Adenine + 5-Phospho-alpha-D-ribose 1-diphosphate => AMP + Diphosphate  (cytosol)
   Genes: k141_65_15 or k141_83_94
   Rhea 16609, 16610; KEGG R00190; MetaNetX MNXR95482

19. Purine-nucleoside phosphorylase (Deoxyadenosine), EC 2.4.2.1
   Deoxyadenosine + Phosphate <=> 2-Deoxy-D-ribose 1-phosphate + Adenine  (cytosol)
   Genes: k141_117_12 or k141_480_41
   Rhea 27742, 27743; KEGG R02557; MetaNetX MNXR103344

20. Deoxyuridine phosphorylase, EC 2.4.2.1, 2.4.2.2, 2.4.2.3, 2.4.2.4
   Deoxyuridine + Phosphate <=> 2-Deoxy-D-ribose 1-phosphate + Uracil  (cytosol)
   Genes: k141_117_12 or k141_281_17 or k141_480_39 or k141_480_41
   Rhea 22824, 22825; KEGG R02484; MetaNetX MNXR97818

21. Purine-nucleoside phosphorylase (Deoxyguanosine), EC 2.4.2.1, 2.4.2.4
   Deoxyguanosine + Phosphate <=> 2-Deoxy-D-ribose 1-phosphate + Guanine  (cytosol)
   Genes: k141_117_12 or k141_480_41
   Rhea 27738, 27739; KEGG R01969; MetaNetX MNXR103346

22. Purine-nucleoside phosphorylase (Deoxyinosine), EC 2.4.2.1, 2.4.2.4
   Deoxyinosine + Phosphate <=> 2-Deoxy-D-ribose 1-phosphate + Hypoxanthine  (cytosol)
   Genes: k141_117_12 or k141_480_41
   Rhea 27750, 27751; KEGG R02748; MetaNetX MNXR103348

23. Thymidine phosphorylase, EC 2.4.2.2, 2.4.2.4
   Phosphate + Thymidine <=> 2-Deoxy-D-ribose 1-phosphate + Thymine  (cytosol)
   Genes: k141_117_12 or k141_480_39
   Rhea 16037, 16038; KEGG R01570; MetaNetX MNXR104887

24. Hypoxanthine phosphoribosyltransferase (Hypoxanthine), EC 2.4.2.8
   Hypoxanthine + 5-Phospho-alpha-D-ribose 1-diphosphate => IMP + Diphosphate  (cytosol)
   Genes: k141_286_44 or k141_65_15
   Rhea 17973, 17974; KEGG R01132; MetaNetX MNXR100752

25. 5'-nucleotidase (IMP), EC 3.1.3.5, 3.1.3.99
   H2O + IMP => Inosine + Phosphate  (cytosol)
   Genes: k141_143_61 or k141_219_14 or k141_83_105
   Rhea 27718, 27719; KEGG R01126; MetaNetX MNXR102030

26. Inosine hydrolase, EC 3.2.2.1, 3.2.2.2, 3.2.2.8
   H2O + Inosine => Hypoxanthine + D-Ribose  (cytosol)
   Genes: k141_223_112 or k141_421_71 or k141_65_107
   Rhea 16657, 16658; KEGG R01770; MetaNetX MNXR100844

27. Purine-nucleoside phosphorylase (Inosine), EC 2.4.2.1, 2.4.2.15
   Inosine + Phosphate <=> Hypoxanthine + Alpha-D-Ribose 1-phosphate  (cytosol)
   Genes: k141_117_12 or k141_480_41
   Rhea 27646, 27647; KEGG R01863; MetaNetX MNXR103347

28. Purine-nucleoside phosphorylase (Guanosine), EC 2.4.2.1, 2.4.2.15
   Guanosine + Phosphate <=> Guanine + Alpha-D-Ribose 1-phosphate  (cytosol)
   Genes: k141_117_12 or k141_480_41
   Rhea 13233, 13234; KEGG R02147; MetaNetX MNXR103345

29. Guanine deaminase, EC 3.5.4.3
   Guanine + H2O + H+ => Ammonium + Xanthine  (cytosol)
   Genes: k141_285_80 or k141_292_20
   Rhea 14665, 14666; KEGG R01676; MetaNetX MNXR100464

30. Xanthine dehydrogenase, EC 1.17.1.4
   H2O + NAD+ + Xanthine => H+ + NADH + Urate  (cytosol)
   Genes: k141_286_21 or k141_292_12 or k141_292_18 or k141_292_5 or (k141_286_23 and k141_292_4) or (k141_292_17 and k141_292_5) or (k141_292_3 and k141_292_4) or (k141_292_3 and k141_292_5) or (k141_292_3 and k141_292_4 and k141_292_5)
   Rhea 16669, 16670; KEGG R02103; MetaNetX MNXR105225

31. Xanthine phosphoribosyltransferase, EC 2.4.2.22, 2.4.2.8
   5-Phospho-alpha-D-ribose 1-diphosphate + Xanthine => Diphosphate + Xanthosine 5'-phosphate  (cytosol)
   Genes: k141_286_44 or k141_65_15
   Rhea 10800, 10801; KEGG R02142; MetaNetX MNXR105243

32. 5'-nucleotidase (XMP), EC 3.1.3.5
   H2O + Xanthosine 5'-phosphate => Phosphate + Xanthosine  (cytosol)
   Genes: k141_219_14 or k141_486_85 or k141_83_105
   Rhea 28530, 28531; KEGG R02719; MetaNetX MNXR102029

33. Xanthosine hydrolase, EC 3.2.2.1
   H2O + Xanthosine => D-Ribose + Xanthine  (cytosol)
   Genes: k141_223_112 or k141_421_71 or k141_65_107
   Rhea 27994, 27995; KEGG R02143; MetaNetX MNXR105245

34. Guanine phosphoribosyltransferase, EC 2.4.2.22, 2.4.2.7, 2.4.2.8
   Guanine + 5-Phospho-alpha-D-ribose 1-diphosphate => GMP + Diphosphate  (cytosol)
   Genes: k141_286_44 or k141_65_15 or k141_83_94
   Rhea 25424, 25425; KEGG R01229; MetaNetX MNXR100409

35. Guanylate kinase (GMP:ATP), EC 2.7.4.8
   ATP + GMP <=> ADP + GDP  (cytosol)
   Genes: k141_417_54
   Rhea 20780, 20781; KEGG R00332; MetaNetX MNXR100144

36. 5'-nucleotidase (GMP), EC 3.1.3.5
   GMP + H2O => Guanosine + Phosphate  (cytosol)
   Genes: k141_143_61 or k141_219_14 or k141_223_158 or k141_421_84 or k141_486_85 or k141_83_105
   Rhea 27714, 27715; KEGG R01227; MetaNetX MNXR100381

37. Guanosine kinase, EC 2.7.1.73
   ATP + Guanosine => ADP + GMP + H+  (cytosol)
   Genes: k141_83_102
   Rhea 27710, 27711; KEGG R01228; MetaNetX MNXR100432

38. Pyrimidine-nucleoside phosphorylase (uracil), EC 2.4.2.2, 2.4.2.3
   Phosphate + Uridine <=> Alpha-D-Ribose 1-phosphate + Uracil  (cytosol)
   Genes: k141_281_17 or k141_480_39
   Rhea 24388, 24389; KEGG R01876; MetaNetX MNXR103377

39. Dihydrouracil dehydrogenase (NAD), EC 1.3.1.1
   5,6-dihydrouracil + NAD+ <=> H+ + NADH + Uracil  (cytosol)
   Genes: k141_223_127 or k141_223_128 or (k141_223_127 and k141_223_128)
   Rhea 20189, 20190; KEGG R00977; MetaNetX MNXR97816

40. Pyrimidine oxygenase
   H+ + NADH + O2 + Uracil => NAD+ + Ureidoacrylate peracid  (cytosol)
   Genes: k141_419_72 or (k141_419_72 and k141_419_77)
   MetaNetX MNXR103383

41. Peroxyureidoacrylate hydrolase, EC 3.5.1.110
   H2O + Ureidoacrylate peracid => Carbamate + H+ + Peroxyaminoacrylate  (cytosol)
   Genes: k141_419_76
   Rhea 31591, 31592; KEGG R09947; MetaNetX MNXR105143

42. Carbamate deaminase, EC 3.5.1.110, 4.2.1.104
   Carbamate + 2 H+ => CO2 + Ammonium  (cytosol)
   Genes: none (spontaneous)
   Rhea 15649, 15650; KEGG R07316; MetaNetX MNXR96481

43. Peroxyaminoacrylate reductase
   NADH + Peroxyaminoacrylate => 3-Aminoacrylate + H2O + NAD+  (cytosol)
   Genes: k141_419_75
   MetaNetX MNXR103056

44. 3-aminoacrylate hydrolase, EC 3.5.1.-
   3-Aminoacrylate + H2O + H+ => Malonate semialdehyde + Ammonium  (cytosol)
   Genes: k141_419_74
   Rhea 34947, 34948; KEGG R09983; MetaNetX MNXR94854

45. Uracil phosphoribosyltransferase, EC 2.4.2.9
   5-Phospho-alpha-D-ribose 1-diphosphate + Uracil => Diphosphate + UMP  (cytosol)
   Genes: k141_285_17
   Rhea 13017, 13018; KEGG R00966; MetaNetX MNXR105142

46. 5'-nucleotidase (UMP), EC 3.1.3.5
   H2O + UMP => Phosphate + Uridine  (cytosol)
   Genes: k141_219_14 or k141_421_84 or k141_480_30 or k141_486_85 or k141_83_105
   Rhea 29359, 29360; KEGG R00963; MetaNetX MNXR102032

47. Uridine kinase  ATPUridine, EC 2.7.1.213, 2.7.1.48
   ATP + Uridine => ADP + H+ + UMP  (cytosol)
   Genes: k141_164_58
   Rhea 16825, 16826; KEGG R00964; MetaNetX MNXR105162

48. UMP kinase, EC 2.7.4.14, 2.7.4.22, 2.7.4.4
   ATP + UMP <=> ADP + UDP  (cytosol)
   Genes: k141_25_2 or k141_503_32 or k141_65_7 or (k141_25_2 and k141_503_32)
   Rhea 24400, 24401; KEGG R00158; MetaNetX MNXR105118

49. Uridine kinase (GTP:Uridine), EC 2.7.1.48
   GTP + Uridine => GDP + H+ + UMP  (cytosol)
   Genes: k141_164_58
   Rhea 27650, 27651; KEGG R00968; MetaNetX MNXR105163

50. Insosine kinase, EC 2.7.1.73
   ATP + Inosine => ADP + H+ + IMP  (cytosol)
   Genes: k141_83_102
   Rhea 21140, 21141; KEGG R01131; MetaNetX MNXR100845

51. Ap4A synthetase, EC 2.7.7
   2 ATP + H+ => P1,P4-Bis(5'-adenosyl) tetraphosphate + Diphosphate  (cytosol)
   Genes: k141_292_27 or k141_354_4 or k141_422_126
   Rhea 34935, 34936; MetaNetX MNXR95858

52. Ap4A hydrolase, EC 3.6.1.41
   P1,P4-Bis(5'-adenosyl) tetraphosphate + H2O => 2 ADP + 2 H+  (cytosol)
   Genes: k141_65_87
   Rhea 24252, 24253; KEGG R00125; MetaNetX MNXR95856

53. ATP amine hydrolysis (spontaneous), EC 3.5.4.17, 3.5.4.18
   ATP + H2O + H+ => ITP + Ammonium  (cytosol)
   Genes: none (spontaneous)
   Rhea 13037, 13038; KEGG R00088; MetaNetX MNXR96130

54. Adentylate kinase (ITP)
   AMP + ITP <=> ADP + IDP  (cytosol)
   Genes: k141_83_99
   Rhea 29867, 29868; MetaNetX MNXR95453

55. Nucleoside-triphosphatase (ITP), EC 3.6.1.5
   H2O + ITP => H+ + IDP + Phosphate  (cytosol)
   Genes: k141_480_51 or k141_486_29
   Rhea 28330, 28331; KEGG R00719; MetaNetX MNXR100892

56. Nucleoside triphosphate pyrophosphorylase (itp), EC 3.6.1.-, 3.6.1.8, 3.6.1.9
   H2O + ITP => H+ + IMP + Diphosphate  (cytosol)
   Genes: k141_292_103 or k141_492_3
   Rhea 29399, 29400; KEGG R00720; MetaNetX MNXR102056

57. Cytosine deaminase, EC 3.5.4.1
   Cytosine + H2O + H+ => Ammonium + Uracil  (cytosol)
   Genes: k141_285_80
   Rhea 20605, 20606; KEGG R00974; MetaNetX MNXR96927

58. Cytidylate kinase (CMP), EC 2.7.4.14, 2.7.4.25
   ATP + CMP <=> ADP + CDP  (cytosol)
   Genes: k141_25_2 or k141_65_7
   Rhea 11600, 11601; KEGG R00512; MetaNetX MNXR97047

59. CDP phosphohydrolase, EC 3.6.1.5, 3.6.1.6
   CDP + H2O => CMP + H+ + Phosphate  (cytosol)
   Genes: k141_417_21
   KEGG R00514; MetaNetX MNXR96559

60. Nucleoside-diphosphate kinase (ATP:CDP), EC 2.7.4.6
   ATP + CDP <=> ADP + CTP  (cytosol)
   Genes: k141_283_5 or k141_285_38 or k141_83_99
   Rhea 25237, 25238; KEGG R00570; MetaNetX MNXR101936

61. Nucleoside-triphosphatase (CTP), EC 3.6.1.15, 3.6.1.5
   CTP + H2O => CDP + H+ + Phosphate  (cytosol)
   Genes: k141_417_49 or k141_486_29
   Rhea 29387, 29388; KEGG R00569; MetaNetX MNXR102045

62. Pyruvate kinase(4), EC 2.7.1.40
   CDP + H+ + Phosphoenolpyruvate => CTP + Pyruvate  (cytosol)
   Genes: k141_152_107 or k141_283_5
   KEGG R00572; MetaNetX MNXR103373

63. Nucleoside triphosphate pyrophosphorylase (ctp), EC 3.6.1.65, 3.6.1.8, 3.6.1.9
   CTP + H2O => CMP + H+ + Diphosphate  (cytosol)
   Genes: k141_283_88 or k141_492_3
   Rhea 27762, 27763; KEGG R00515; MetaNetX MNXR102053

64. Ribonucleoside triphosphate reductase  CTP, EC 1.17.4.2
   CTP + Reduced thioredoxin => DCTP + H2O + Oxidized thioredoxin  (cytosol)
   Genes: k141_376_16 or k141_486_105
   KEGG R02022; MetaNetX MNXR104076

65. DCTP deaminase, EC 3.5.4.13
   DCTP + H2O + H+ => DUTP + Ammonium  (cytosol)
   Genes: k141_164_59
   Rhea 22680, 22681; KEGG R02325; MetaNetX MNXR97201

66. DUTP diphosphatase, EC 3.6.1.-, 3.6.1.23, 3.6.1.9
   DUTP + H2O => DUMP + H+ + Diphosphate  (cytosol)
   Genes: k141_223_22 or k141_417_46 or k141_492_3
   Rhea 10248, 10249; KEGG R02100; MetaNetX MNXR97822

67. 5'-nucleotidase (dUMP), EC 3.1.3.5, 3.1.3.89
   DUMP + H2O => Deoxyuridine + Phosphate  (cytosol)
   Genes: k141_219_14 or k141_223_158 or k141_480_30 or k141_486_85 or k141_98_22
   Rhea 29355, 29356; KEGG R02102; MetaNetX MNXR102028

68. Deoxyuridine kinase (ATP:Deoxyuridine), EC 2.7.1.145, 2.7.1.21
   ATP + Deoxyuridine => ADP + DUMP + H+  (cytosol)
   Genes: k141_23_22
   Rhea 28206, 28207; KEGG R02099; MetaNetX MNXR97817

69. Thymidylate synthase, EC 2.1.1.45
   DUMP + 5,10-Methylenetetrahydrofolate => 7,8-Dihydrofolate + DTMP  (cytosol)
   Genes: k141_492_47
   Rhea 12104, 12105; KEGG R02101; MetaNetX MNXR104889

70. DTMP kinase, EC 2.7.4.12, 2.7.4.13, 2.7.4.9
   ATP + DTMP <=> ADP + DTDP  (cytosol)
   Genes: k141_524_96
   Rhea 13517, 13518; KEGG R02094; MetaNetX MNXR97804

71. Nucleoside-diphosphate kinase (ATP:dTDP), EC 2.7.4.6
   ATP + DTDP <=> ADP + DTTP  (cytosol)
   Genes: k141_285_38 or k141_83_99
   Rhea 27682, 27683; KEGG R02093; MetaNetX MNXR101937

72. Nucleoside triphosphate pyrophosphorylase (dttp), EC 3.6.1.19, 3.6.1.9
   DTTP + H2O => DTMP + H+ + Diphosphate  (cytosol)
   Genes: k141_199_18 or k141_223_22 or k141_492_3
   Rhea 28534, 28535; KEGG R11323; MetaNetX MNXR97809

73. 5'-nucleotidase (dTMP), EC 3.1.3.35, 3.1.3.5, 3.1.3.89
   DTMP + H2O => Phosphate + Thymidine  (cytosol)
   Genes: k141_219_14 or k141_223_158 or k141_480_30 or k141_486_85 or k141_98_22
   Rhea 11080, 11081; KEGG R01569; MetaNetX MNXR102035

74. Thymidine kinase (ATP:thymidine), EC 2.7.1.145, 2.7.1.21
   ATP + Thymidine => ADP + DTMP + H+  (cytosol)
   Genes: k141_23_22
   Rhea 19129, 19130; KEGG R01567; MetaNetX MNXR104885

75. RE2954
   DTDP + H+ + Phosphoenolpyruvate => DTTP + Pyruvate  (cytosol)
   Genes: k141_152_107

76. Uridylate kinase (dUMP), EC 2.7.4.13, 2.7.4.4, 2.7.4.9
   ATP + DUMP <=> ADP + DUDP  (cytosol)
   Genes: k141_25_2 or k141_503_32 or k141_524_96
   Rhea 30655, 30656; KEGG R02098; MetaNetX MNXR105160

77. Nucleoside-diphosphate kinase (ATP:dUDP), EC 2.7.4.6
   ATP + DUDP <=> ADP + DUTP  (cytosol)
   Genes: k141_285_38 or k141_83_99
   Rhea 28582, 28583; KEGG R02331; MetaNetX MNXR101938

78. Nucleoside-diphosphate kinase (ATP:dCDP), EC 2.7.4.6
   ATP + DCDP <=> ADP + DCTP  (cytosol)
   Genes: k141_285_38 or k141_83_99
   Rhea 27678, 27679; KEGG R02326; MetaNetX MNXR101939

79. Nucleoside triphosphate pyrophosphorylase (dctp), EC 3.6.1.12, 3.6.1.65, 3.6.1.9
   DCTP + H2O => DCMP + H+ + Diphosphate  (cytosol)
   Genes: k141_223_22 or k141_283_88 or k141_492_3
   Rhea 22636, 22637; KEGG R01668; MetaNetX MNXR97203

80. Cytidylate kinase (dCMP), EC 2.7.4.13, 2.7.4.14, 2.7.4.25
   ATP + DCMP <=> ADP + DCDP  (cytosol)
   Genes: k141_25_2
   Rhea 25094, 25095; KEGG R01665; MetaNetX MNXR97053

81. 5'-nucleotidase (dCMP), EC 3.1.3.5, 3.1.3.89
   DCMP + H2O => Deoxycytidine + Phosphate  (cytosol)
   Genes: k141_219_14 or k141_223_158 or k141_486_85 or k141_98_22
   Rhea 29363, 29364; KEGG R01664; MetaNetX MNXR102033

82. Deoxycytidine deaminase, EC 3.5.4.5
   Deoxycytidine + H2O + H+ => Deoxyuridine + Ammonium  (cytosol)
   Genes: k141_223_131
   Rhea 13433, 13434; KEGG R02485; MetaNetX MNXR97207

83. Ribonucleoside-triphosphate reductase (CTP) (flavodoxin)
   CTP + Flavodoxin (reduced) - obsolete => DCTP + Flavodoxin (oxidized) - obsolete + H2O  (cytosol)
   Genes: (k141_292_32 and k141_486_105) or (k141_421_94 and k141_486_105) or (k141_292_32 and k141_312_44 and k141_486_104 and k141_486_105) or (k141_312_44 and k141_421_94 and k141_486_104 and k141_486_105)
   MetaNetX MNXR104077

84. Ribonucleoside-diphosphate reductase (CDP), EC 1.17.4.1
   CDP + Reduced thioredoxin => DCDP + H2O + Oxidized thioredoxin  (cytosol)
   Genes: k141_285_104 or k141_376_16 or (k141_223_41 and k141_223_42) or (k141_223_42 and k141_285_104) or (k141_223_42 and k141_376_16) or (k141_223_42 and k141_83_117) or (k141_73_46 and k141_73_47) or (k141_223_41 and k141_223_42 and k141_285_104) or (k141_223_41 and k141_223_42 and k141_376_16) or (k141_73_45 and k141_73_46 and k141_73_47)
   KEGG R02024; MetaNetX MNXR104064

85. Ribonucleoside-diphosphate reductase (CDP) (glutaredoxin)
   CDP + Glutaredoxin (reduced) => DCDP + Glutaredoxin (oxidized) + H2O  (cytosol)
   Genes: k141_451_13 or (k141_178_59 and k141_73_46 and k141_73_47) or (k141_417_17 and k141_73_46 and k141_73_47) or (k141_451_13 and k141_73_46 and k141_73_47) or (k141_524_131 and k141_73_46 and k141_73_47)
   MetaNetX MNXR104065

86. Diguanylate cyclase
   2 GTP => Cyclic diguanosine monophosphate + 2 Diphosphate  (cytosol)
   Genes: k141_152_11 or k141_164_57 or k141_182_4 or k141_243_13 or k141_243_27 or k141_243_5 or k141_243_6 or k141_283_114 or k141_283_115 or k141_283_122 or k141_326_39 or k141_459_10 or k141_67_1 or k141_83_13
   MetaNetX MNXR97353

87. GTP diphosphohydrolase, EC 3.6.1.5
   GTP + 2 H2O => GMP + 2 H+ + 2 Phosphate  (cytosol)
   Genes: k141_417_56
   MetaNetX MNXR100458

88. GTP amine hydrolysis (spontaneous)
   GTP + H2O + H+ => Ammonium + XTP  (cytosol)
   Genes: none (spontaneous)
   MetaNetX MNXR100459

89. Nucleoside triphosphate pyrophosphorylase (xtp), EC 3.6.1.-, 3.6.1.66
   H2O + XTP => H+ + Diphosphate + Xanthosine 5'-phosphate  (cytosol)
   Genes: k141_292_103 or k141_492_3
   Rhea 28610, 28611; KEGG R02720; MetaNetX MNXR102051

90. Guanylate cyclase, EC 4.6.1.1, 4.6.1.2
   GTP => 3',5'-Cyclic GMP + Diphosphate  (cytosol)
   Genes: k141_182_4 or k141_326_39 or k141_459_10 or k141_73_7
   Rhea 13665, 13666; KEGG R00434; MetaNetX MNXR100463

91. 3',5'-cyclic-nucleotide phosphodiesterase, EC 3.1.4.17, 3.1.4.35
   3',5'-Cyclic GMP + H2O => GMP + H+  (cytosol)
   Genes: k141_164_57 or k141_182_5 or k141_326_39 or k141_524_51
   Rhea 16957, 16958; KEGG R01234; MetaNetX MNXR100078

92. Linear diguanylate phosphodiesterase
   5-Phosphoguanylyl(3->5)guanosine + H2O => 2 GMP + H+  (cytosol)
   Genes: k141_326_39
   MetaNetX MNXR101036

93. Nucleoside diphosphatase  GDP, EC 3.6.1.42, 3.6.1.5, 3.6.1.6
   GDP + H2O => GMP + H+ + Phosphate  (cytosol)
   Genes: k141_417_21 or k141_524_60
   Rhea 22156, 22157; KEGG R00328; MetaNetX MNXR101928

94. Nucleoside diphosphatase  UDP, EC 3.1.3.2, 3.6.1.5, 3.6.1.6, 3.6.1.9
   H2O + UDP => H+ + Phosphate + UMP  (cytosol)
   Genes: k141_417_21
   KEGG R00155; MetaNetX MNXR101931

95. Nucleoside-diphosphate kinase (ATP:GDP), EC 2.7.4.6
   ATP + GDP <=> ADP + GTP  (cytosol)
   Genes: k141_283_5 or k141_285_38 or k141_83_99
   Rhea 27686, 27687; KEGG R00330; MetaNetX MNXR96119

96. Nucleoside-diphosphate kinase (ATP:UDP), EC 2.7.4.6
   ATP + UDP <=> ADP + UTP  (cytosol)
   Genes: k141_285_38 or k141_83_99
   Rhea 25098, 25099; KEGG R00156; MetaNetX MNXR101935

97. Nucleoside triphosphate pyrophosphorylase (utp), EC 3.6.1.8, 3.6.1.9
   H2O + UTP => H+ + Diphosphate + UMP  (cytosol)
   Genes: k141_199_18 or k141_492_3
   Rhea 29395, 29396; KEGG R00662; MetaNetX MNXR102055

98. Ribonucleoside triphosphate reductase  UTP, EC 1.17.4.2
   Reduced thioredoxin + UTP => DUTP + H2O + Oxidized thioredoxin  (cytosol)
   Genes: k141_376_16 or k141_486_105
   KEGG R02023; MetaNetX MNXR104079

99. Ribonucleoside-triphosphate reductase (UTP) (flavodoxin)
   Flavodoxin (reduced) - obsolete + UTP => DUTP + Flavodoxin (oxidized) - obsolete + H2O  (cytosol)
   Genes: (k141_292_32 and k141_486_105) or (k141_421_94 and k141_486_105) or (k141_292_32 and k141_312_44 and k141_486_104 and k141_486_105) or (k141_312_44 and k141_421_94 and k141_486_104 and k141_486_105)
   MetaNetX MNXR104080

100. Nicotinate-nucleotide adenylyltransferase, EC 2.7.7.1, 2.7.7.18
   ATP + H+ + Nicotinate D-ribonucleotide <=> Deamino-NAD+ + Diphosphate  (cytosol)
   Genes: k141_421_59
   Rhea 22860, 22861; KEGG R03005; MetaNetX MNXR101978

101. 5'-nucleotidase (XMP), EC 3.1.3.5
   H2O + Xanthosine 5'-phosphate => Phosphate + Xanthosine  (periplasm)
   Genes: k141_422_49 or k141_83_105
   Rhea 28530, 28531; KEGG R02719; MetaNetX MNXR102029

102. 5'-nucleotidase (IMP), EC 3.1.3.5, 3.1.3.99
   H2O + IMP => Inosine + Phosphate  (periplasm)
   Genes: k141_422_49 or k141_83_105
   Rhea 27718, 27719; KEGG R01126; MetaNetX MNXR102030

103. 5'-nucleotidase (dIMP) (periplasm)
   DIMP C10H12N4O7P + H2O => Deoxyinosine + Phosphate  (periplasm)
   Genes: k141_422_49 or k141_83_105
   Rhea 29383, 29384; MetaNetX MNXR102031

104. 5'-nucleotidase (dUMP), EC 3.1.3.5, 3.1.3.89
   DUMP + H2O => Deoxyuridine + Phosphate  (periplasm)
   Genes: k141_422_49 or k141_83_105
   Rhea 29355, 29356; KEGG R02102; MetaNetX MNXR102028

105. 5'-nucleotidase (UMP), EC 3.1.3.5
   H2O + UMP => Phosphate + Uridine  (periplasm)
   Genes: k141_422_49 or k141_83_105 or k141_83_11
   Rhea 29359, 29360; KEGG R00963; MetaNetX MNXR102032

106. 5'-nucleotidase (dCMP), EC 3.1.3.5, 3.1.3.89
   DCMP + H2O => Deoxycytidine + Phosphate  (periplasm)
   Genes: k141_422_49 or k141_83_105
   Rhea 29363, 29364; KEGG R01664; MetaNetX MNXR102033

107. 5'-nucleotidase (CMP), EC 3.1.3.5, 3.1.3.91
   CMP + H2O => Cytidine + Phosphate  (cytosol)
   Genes: k141_219_14 or k141_421_84 or k141_486_85 or k141_83_105
   Rhea 29367, 29368; KEGG R00511; MetaNetX MNXR102034

108. Cytidine deaminase, EC 3.5.4.5
   Cytidine + H2O + H+ => Ammonium + Uridine  (cytosol)
   Genes: k141_223_131
   Rhea 16069, 16070; KEGG R01878; MetaNetX MNXR97039

109. ATP:cytidine 5'-phosphotransferase, EC 2.7.1.213, 2.7.1.48
   ATP + Cytidine => ADP + CMP + H+  (cytosol)
   Genes: k141_164_58
   Rhea 24674, 24675; KEGG R00513; MetaNetX MNXR97041

110. Cytidine kinase (GTP), EC 2.7.1.213, 2.7.1.48
   Cytidine + GTP => CMP + GDP + H+  (cytosol)
   Genes: k141_164_58
   Rhea 28162, 28163; KEGG R00517; MetaNetX MNXR97042

111. 5'-nucleotidase (CMP), EC 3.1.3.5, 3.1.3.91
   CMP + H2O => Cytidine + Phosphate  (periplasm)
   Genes: k141_422_49 or k141_83_105 or k141_83_11
   Rhea 29367, 29368; KEGG R00511; MetaNetX MNXR102034

112. 5'-nucleotidase (dTMP), EC 3.1.3.35, 3.1.3.5, 3.1.3.89
   DTMP + H2O => Phosphate + Thymidine  (periplasm)
   Genes: k141_422_49 or k141_83_105
   Rhea 11080, 11081; KEGG R01569; MetaNetX MNXR102035

113. 5'-nucleotidase (dAMP), EC 3.1.3.5, 3.1.3.89
   DAMP + H2O => Deoxyadenosine + Phosphate  (periplasm)
   Genes: k141_422_49 or k141_83_105
   Rhea 29371, 29372; KEGG R02088; MetaNetX MNXR102036

114. 5'-nucleotidase (AMP), EC 3.1.3.5
   AMP + H2O => Adenosine + Phosphate  (cytosol)
   Genes: k141_143_61 or k141_219_14 or k141_223_158 or k141_421_84 or k141_486_85 or k141_83_105
   Rhea 29375, 29376; KEGG R00183; MetaNetX MNXR102037

115. Adenosine deaminase, EC 3.5.4.4
   Adenosine + H2O + H+ => Inosine + Ammonium  (cytosol)
   Genes: k141_285_80 or k141_451_44
   Rhea 24408, 24409; KEGG R01560; MetaNetX MNXR95432

116. Adenosine kinase, EC 2.7.1.20, 2.7.1.74
   Adenosine + ATP => ADP + AMP + H+  (cytosol)
   Genes: k141_143_36 or k141_283_101 or k141_83_99
   Rhea 20824, 20825; KEGG R00185; MetaNetX MNXR95456

117. 5'-nucleotidase (AMP), EC 3.1.3.5
   AMP + H2O => Adenosine + Phosphate  (periplasm)
   Genes: k141_422_49 or k141_83_105 or k141_83_11
   Rhea 29375, 29376; KEGG R00183; MetaNetX MNXR102037

118. 5'-nucleotidase (dGMP), EC 3.1.3.5, 3.1.3.89
   DGMP + H2O => Deoxyguanosine + Phosphate  (periplasm)
   Genes: k141_422_49 or k141_83_105
   Rhea 29379, 29380; KEGG R01968; MetaNetX MNXR102038

119. 5'-nucleotidase (GMP), EC 3.1.3.5
   GMP + H2O => Guanosine + Phosphate  (periplasm)
   Genes: k141_422_49 or k141_83_105 or k141_83_11
   Rhea 27714, 27715; KEGG R01227; MetaNetX MNXR100381

120. Nucleoside-triphosphatase (GTP), EC 3.6.1.15, 3.6.1.5, 3.6.5.1, 3.6.5.2, 3.6.5.3, 3.6.5.4, 3.6.5.5, 3.6.5.6
   GTP + H2O => GDP + H+ + Phosphate  (cytosol)
   Genes: k141_143_2 or k141_219_33 or k141_223_100 or k141_292_56 or k141_468_4 or k141_480_10 or k141_486_29 or k141_486_38 or (k141_143_2 and k141_292_103 and k141_473_1)
   Rhea 19669, 19670; KEGG R00335; MetaNetX MNXR102043

121. Nucleoside-triphosphatase (GTP) (periplasm), EC 3.6.1.15, 3.6.1.5, 3.6.5.1, 3.6.5.2, 3.6.5.3, 3.6.5.4, 3.6.5.5, 3.6.5.6
   GTP + H2O => GDP + H+ + Phosphate  (periplasm)
   Genes: k141_25_72
   Rhea 19669, 19670; KEGG R00335; MetaNetX MNXR102043

122. Nucleoside triphosphate pyrophosphorylase (gtp), EC 3.6.1.-, 3.6.1.8, 3.6.1.9
   GTP + H2O => GMP + H+ + Diphosphate  (cytosol)
   Genes: k141_492_3 or k141_65_39 or (k141_73_46 and k141_73_47)
   Rhea 29391, 29392; KEGG R00426; MetaNetX MNXR102052

123. Nucleoside triphosphate pyrophosphorylase (atp), EC 3.6.1.8, 3.6.1.9
   ATP + H2O => AMP + H+ + Diphosphate  (cytosol)
   Genes: k141_178_4 or k141_492_3
   Rhea 14245, 14246; KEGG R00087; MetaNetX MNXR102054

124. Nucleoside triphosphate tripolyhydrolase
   GTP + H2O => Guanosine + Inorganic triphosphate  (cytosol)
   Genes: k141_503_42
   Rhea 30559, 30560; MetaNetX MNXR102058

125. Pyruvate kinase(2), EC 2.7.1.40
   H+ + Phosphoenolpyruvate + UDP => Pyruvate + UTP  (cytosol)
   Genes: k141_152_107 or k141_283_5
   KEGG R00659; MetaNetX MNXR103372

126. Pyruvate kinase(3), EC 2.7.1.40
   GDP + H+ + Phosphoenolpyruvate => GTP + Pyruvate  (cytosol)
   Genes: k141_152_107 or k141_283_5
   Rhea 30295, 30296; KEGG R00430; MetaNetX MNXR100460

127. Ribonucleoside-diphosphate reductase (ADP), EC 1.17.4.1
   ADP + Reduced thioredoxin => DADP + H2O + Oxidized thioredoxin  (cytosol)
   Genes: k141_285_104 or k141_376_16 or (k141_223_41 and k141_223_42) or (k141_223_42 and k141_285_104) or (k141_223_42 and k141_376_16) or (k141_223_42 and k141_83_117) or (k141_73_46 and k141_73_47) or (k141_223_41 and k141_223_42 and k141_285_104) or (k141_223_41 and k141_223_42 and k141_376_16) or (k141_73_45 and k141_73_46 and k141_73_47)
   KEGG R02017; MetaNetX MNXR104060

128. Deoxyadenylate kinase, EC 2.7.4.11, 2.7.4.13, 2.7.4.3
   ATP + DAMP <=> ADP + DADP  (cytosol)
   Genes: k141_83_99
   Rhea 23100, 23101; KEGG R01547; MetaNetX MNXR96117

129. Nucleoside-diphosphate kinase (ATP:dADP), EC 2.7.4.6
   ATP + DADP <=> ADP + DATP  (cytosol)
   Genes: k141_285_38 or k141_83_99
   Rhea 27674, 27675; KEGG R01137; MetaNetX MNXR101940

130. DATP amine hydrolysis (spontaneous)
   DATP + H2O + H+ => DITP(4-) + Ammonium  (cytosol)
   Genes: none (spontaneous)
   MetaNetX MNXR97174

131. Nucleoside-triphosphatase (dITP)
   DITP(4-) + H2O => DIDP; 2'-deoxyinosine-5'-diphosphate(3-) + H+ + Phosphate  (cytosol)
   Genes: k141_292_103 or k141_480_51
   Rhea 30859, 30860; MetaNetX MNXR102040

132. Nucleoside triphosphate pyrophosphorylase (ditp), EC 3.6.1.-, 3.6.1.66
   DITP(4-) + H2O => DIMP C10H12N4O7P + H+ + Diphosphate  (cytosol)
   Genes: k141_292_103 or k141_492_3
   Rhea 28342, 28343; KEGG R03531; MetaNetX MNXR102050

133. 5'-nucleotidase (dIMP)
   DIMP C10H12N4O7P + H2O => Deoxyinosine + Phosphate  (cytosol)
   Genes: k141_143_61 or k141_219_14 or k141_223_158 or k141_98_22
   Rhea 29383, 29384; MetaNetX MNXR102031

134. Nucleoside triphosphate pyrophosphorylase (datp), EC 3.6.1.19, 3.6.1.9
   DATP + H2O => DAMP + H+ + Diphosphate  (cytosol)
   Genes: k141_152_96 or k141_492_3
   Rhea 28334, 28335; MetaNetX MNXR97173

135. 5'-nucleotidase (dAMP), EC 3.1.3.5, 3.1.3.89
   DAMP + H2O => Deoxyadenosine + Phosphate  (cytosol)
   Genes: k141_219_14 or k141_223_158 or k141_486_85 or k141_83_105 or k141_98_22
   Rhea 29371, 29372; KEGG R02088; MetaNetX MNXR102036

136. Deoxyadenosine deaminase, EC 3.5.4.4
   Deoxyadenosine + H2O + H+ => Deoxyinosine + Ammonium  (cytosol)
   Genes: k141_285_80 or k141_451_44
   Rhea 28190, 28191; KEGG R02556; MetaNetX MNXR97076

137. Ribonucleoside-diphosphate reductase (ADP) (glutaredoxin)
   ADP + Glutaredoxin (reduced) => DADP + Glutaredoxin (oxidized) + H2O  (cytosol)
   Genes: k141_451_13 or (k141_178_59 and k141_73_46 and k141_73_47) or (k141_417_17 and k141_73_46 and k141_73_47) or (k141_451_13 and k141_73_46 and k141_73_47) or (k141_524_131 and k141_73_46 and k141_73_47)
   MetaNetX MNXR104061

138. Ribonucleoside-diphosphate reductase (GDP), EC 1.17.4.1
   GDP + Reduced thioredoxin => DGDP + H2O + Oxidized thioredoxin  (cytosol)
   Genes: k141_285_104 or k141_376_16 or (k141_223_41 and k141_223_42) or (k141_223_42 and k141_285_104) or (k141_223_42 and k141_376_16) or (k141_223_42 and k141_83_117) or (k141_73_46 and k141_73_47) or (k141_223_41 and k141_223_42 and k141_285_104) or (k141_223_41 and k141_223_42 and k141_376_16) or (k141_73_45 and k141_73_46 and k141_73_47)
   KEGG R02019; MetaNetX MNXR104062

139. Deoxyguanylate kinase (dGMP:ATP), EC 2.7.4.12, 2.7.4.13, 2.7.4.8
   ATP + DGMP <=> ADP + DGDP  (cytosol)
   Genes: k141_417_54
   Rhea 12697, 12698; KEGG R02090; MetaNetX MNXR97320

140. Nucleoside-diphosphate kinase (ATP:dGDP), EC 2.7.4.6
   ATP + DGDP <=> ADP + DGTP  (cytosol)
   Genes: k141_285_38 or k141_83_99
   Rhea 27690, 27691; KEGG R01857; MetaNetX MNXR96118

141. Nucleoside triphosphate pyrophosphorylase (dgtp), EC 3.6.1.-, 3.6.1.19, 3.6.1.9
   DGTP + H2O => DGMP + H+ + Diphosphate  (cytosol)
   Genes: k141_492_3 or k141_65_39
   Rhea 28362, 28363; KEGG R01855; MetaNetX MNXR102049

142. 5'-nucleotidase (dGMP), EC 3.1.3.5, 3.1.3.89
   DGMP + H2O => Deoxyguanosine + Phosphate  (cytosol)
   Genes: k141_143_61 or k141_219_14 or k141_223_158 or k141_486_85 or k141_83_105 or k141_98_22
   Rhea 29379, 29380; KEGG R01968; MetaNetX MNXR102038

143. Nucleoside triphosphate tripolyhydrolase, EC 3.1.5.1
   DGTP + H2O => Deoxyguanosine + Inorganic triphosphate  (cytosol)
   Genes: k141_503_42
   Rhea 15193, 15194; KEGG R01856; MetaNetX MNXR102057

144. Ribonucleoside-diphosphate reductase (GDP) (glutaredoxin)
   GDP + Glutaredoxin (reduced) => DGDP + Glutaredoxin (oxidized) + H2O  (cytosol)
   Genes: k141_451_13 or (k141_178_59 and k141_73_46 and k141_73_47) or (k141_417_17 and k141_73_46 and k141_73_47) or (k141_451_13 and k141_73_46 and k141_73_47) or (k141_524_131 and k141_73_46 and k141_73_47)
   MetaNetX MNXR104063

145. Ribonucleoside-diphosphate reductase (UDP), EC 1.17.4.1
   Reduced thioredoxin + UDP => DUDP + H2O + Oxidized thioredoxin  (cytosol)
   Genes: k141_285_104 or k141_376_16 or k141_492_3 or (k141_223_41 and k141_223_42) or (k141_223_42 and k141_285_104) or (k141_223_42 and k141_376_16) or (k141_223_42 and k141_83_117) or (k141_73_46 and k141_73_47) or (k141_223_41 and k141_223_42 and k141_285_104) or (k141_223_41 and k141_223_42 and k141_376_16) or (k141_73_45 and k141_73_46 and k141_73_47)
   KEGG R02018; MetaNetX MNXR104066

146. Ribonucleoside-diphosphate reductase (UDP) (glutaredoxin)
   Glutaredoxin (reduced) + UDP => DUDP + Glutaredoxin (oxidized) + H2O  (cytosol)
   Genes: k141_451_13 or (k141_178_59 and k141_73_46 and k141_73_47) or (k141_417_17 and k141_73_46 and k141_73_47) or (k141_451_13 and k141_73_46 and k141_73_47) or (k141_524_131 and k141_73_46 and k141_73_47)
   MetaNetX MNXR104067

147. Ribonucleoside triphosphate reductase  ATP, EC 1.17.4.2
   ATP + Reduced thioredoxin => DATP + H2O + Oxidized thioredoxin  (cytosol)
   Genes: k141_376_16 or k141_486_105
   KEGG R02014; MetaNetX MNXR104070

148. Ribonucleoside-triphosphate reductase (ATP) (flavodoxin)
   ATP + Flavodoxin (reduced) - obsolete => DATP + Flavodoxin (oxidized) - obsolete + H2O  (cytosol)
   Genes: (k141_292_32 and k141_486_105) or (k141_421_94 and k141_486_105) or (k141_292_32 and k141_312_44 and k141_486_104 and k141_486_105) or (k141_312_44 and k141_421_94 and k141_486_104 and k141_486_105)
   MetaNetX MNXR104071

149. Ribonucleoside triphosphate reductase  GTP, EC 1.17.4.2
   GTP + Reduced thioredoxin => DGTP + H2O + Oxidized thioredoxin  (cytosol)
   Genes: k141_376_16 or k141_486_105
   KEGG R02020; MetaNetX MNXR104073

150. Ribonucleoside-triphosphate reductase (GTP) (flavodoxin)
   Flavodoxin (reduced) - obsolete + GTP => DGTP + Flavodoxin (oxidized) - obsolete + H2O  (cytosol)
   Genes: (k141_292_32 and k141_486_105) or (k141_421_94 and k141_486_105) or (k141_292_32 and k141_312_44 and k141_486_104 and k141_486_105) or (k141_312_44 and k141_421_94 and k141_486_104 and k141_486_105)
   MetaNetX MNXR104074